# Sulfur cycle - Pseudomonas amygdali
KEGG pathway pamg01320
Organism: Pseudomonas amygdali (Prokaryotes > Bacteria > other Gammaproteobacteria > Pseudomonas)
The steps and any description are KEGG's general ones. This genome's genes are matched to them by orthology.
Class: Pathway map

Assimilatory sulfate reduction, sulfate => H2S (module M00176, complete in this genome)
1. Sulfate => Adenylyl sulfate. ATP + Sulfate <=> Diphosphate + Adenylyl sulfate (R00529, EC 2.7.7.4). Catalysed by bifunctional enzyme CysN/CysC: BKM19_024300; sulfate adenylyltransferase subunit 2: BKM19_024305.
2. Adenylyl sulfate => 3'-Phosphoadenylyl sulfate. ATP + Adenylyl sulfate <=> ADP + 3'-Phosphoadenylyl sulfate (R00509, EC 2.7.1.25). Catalysed by adenylylsulfate kinase: cysC (BKM19_006100), cysC (BKM19_029485); bifunctional enzyme CysN/CysC: BKM19_024300.
3. 3'-Phosphoadenylyl sulfate => Sulfite. Thioredoxin + 3'-Phosphoadenylyl sulfate <=> Thioredoxin disulfide + Sulfite + Adenosine 3',5'-bisphosphate (R02021, EC 1.8.4.8). Catalysed by phosphoadenosine phosphosulfate reductase: BKM19_013035.
4. Sulfite => Hydrogen sulfide. Hydrogen sulfide + 3 NADP+ + 3 H2O <=> Sulfite + 3 NADPH + 3 H+ (R00858, EC 1.8.1.2). Catalysed by sulfite reductase (NADPH) flavoprotein alpha-component: BKM19_025035; sulfite reductase (NADPH) hemoprotein beta-component: BKM19_015325.

Further reactions
  Hydrogen sulfide => L-Cysteine. O-Acetyl-L-serine + Hydrogen sulfide <=> L-Cysteine + Acetate (R00897, EC 2.5.1.47). Catalysed by cysteine synthase: cysK (BKM19_010355).

Modules complete in this genome
  Cysteine biosynthesis, serine => cysteine (M00021)
  Assimilatory sulfate reduction, sulfate => H2S (M00176)
